Path2Models BMID000000141326: Chloroalkane and chloroalkene degradation
Organism: Streptococcus pneumoniae (strain ATCC 700669 / Spain 23F-1)
2 reactions and 4 genes.
The model assigns no subsystems; reactions are grouped by the KEGG pathway of their KEGG reaction, so a group may be only a fragment of its pathway. Arrows are two-way because the pipeline did not curate directions.

- H(+) + NADH(2-) + trans-3-Chloroallyl aldehyde <=> 3-chloroprop-2-en-1-ol + NAD(+) in the intracellular. trans-3-Chloro-2-propene-1-ol:NAD+ oxidoreductase (EC 1.1.1.1), encoded by SPN23F_02730 or SPN23F_18700 or SPN23F_20460 or SPN23F_20780. KEGG R05233.
- H(+) + NADH(2-) + cis-3-Chloroallyl aldehyde <=> cis-3-chloroprop-2-en-1-ol + NAD(+) in the intracellular. cis-3-chloro-2-propene-1-ol:NAD+ oxidoreductase (EC 1.1.1.1), encoded by SPN23F_02730 or SPN23F_18700 or SPN23F_20460 or SPN23F_20780. KEGG R05234.